One subsystem of Path2Models BMID000000140385, a genome-scale metabolic model of Anaeromyxobacter dehalogenans (strain 2CP-1 / ATCC BAA-258): 18 reactions and 18 genes.
The model assigns no subsystems; reactions are grouped by the KEGG pathway of their KEGG reaction, so a group may be only a fragment of its pathway. Arrows are two-way because the pipeline did not curate directions.

1. 2-polyprenylphenol,NADPH:oxygen oxidoreductase (6-hydroxylating)
   H2O + NADP(+) + 2-Polyprenyl-6-hydroxyphenol <-> H(+) + dioxygen + 2-Polyprenylphenol + NADPH  (intracellular)
   Genes: A2cp1_2240

2. 4-hydroxy-3-polyprenylbenzoate carboxy-lyase, EC 4.1.1.-
   H(+) + 4-Hydroxy-3-polyprenylbenzoate <-> CO(2) + 2-Polyprenylphenol  (intracellular)
   Genes: A2cp1_0402 or A2cp1_0404

3. 3-octaprenyl-4-hydroxybenzoate carboxy-lyase, EC 4.1.1.-
   H(+) + 4-hydroxy-3-octaprenylbenzoate <-> CO(2) + 2-octaprenylphenol  (intracellular)
   Genes: A2cp1_0402 or A2cp1_0404 or MetaCyc_GH35_404_MONOMER or MetaCyc_GH35_406_MONOMER

4. R04987, EC 1.14.13.-
   3-(all-trans-octaprenyl)benzene-1,2-diol + H2O + NADP(+) <-> H(+) + 2-octaprenylphenol + dioxygen + NADPH  (intracellular)
   Genes: A2cp1_2240 or MetaCyc_GH35_2263_MONOMER

5. 4-Hydroxyphenylpyruvate:oxygen oxidoreductase (hydroxylating,decarboxylating), EC 1.13.11.27
   CO(2) + homogentisate <-> 3-(4-hydroxyphenyl)pyruvate + dioxygen  (intracellular)
   Genes: A2cp1_3571 or MetaCyc_GH35_3620_MONOMER

6. L-tyrosine:2-oxoglutarate aminotransferase, EC 2.6.1.1, 2.6.1.5, 2.6.1.57, 2.6.1.9
   2-oxoglutarate + L-tyrosine zwitterion <-> 3-(4-hydroxyphenyl)pyruvate + L-glutamate  (intracellular)
   Genes: A2cp1_0562 or A2cp1_1633 or A2cp1_2206 or A2cp1_4253

7. all-trans-polyprenyl diphosphate:1,4-dihydroxy-2-naphthoate polyprenyltransferase, EC 2.5.1.74
   1,4-dihydroxy-2-naphthoate + all-trans-Octaprenyl diphosphate <-> diphosphate(3-) + CO(2) + 2-Demethylmenaquinone  (intracellular)
   Genes: A2cp1_0370

8. S-adenosyl-L-methione:demethylmenaquinone methyltransferase, EC 2.1.1.163
   H(+) + S-adenosyl-L-homocysteine + Menaquinone <-> S-adenosyl-L-methionine + 2-Demethylmenaquinone  (intracellular)
   Genes: A2cp1_0403

9. R06859, EC 2.1.1.163
   H(+) + Phylloquinone + S-adenosyl-L-homocysteine <-> S-adenosyl-L-methionine + demethylphylloquinone  (intracellular)
   Genes: A2cp1_0403

10. R06858, EC 2.5.1.-
   1,4-dihydroxy-2-naphthoate + Phytyl diphosphate <-> diphosphate(3-) + CO(2) + demethylphylloquinone  (intracellular)
   Genes: A2cp1_0370

11. Polyisopentenylpyrolinate:4-hydroxybenzoate nonaprenyltransferase, EC 2.5.1.-, 2.5.1.39
   H(+) + diphosphate(3-) + 4-Hydroxy-3-polyprenylbenzoate <-> 4-hydroxybenzoate + all-trans-Polyprenyl diphosphate  (intracellular)
   Genes: A2cp1_0398

12. 4-Hydroxybenzoyl-CoA hydrolase, EC 3.1.2.23
   H2O + 4-hydroxybenzoyl-CoA(4-) <-> H(+) + CoA + 4-hydroxybenzoate  (intracellular)
   Genes: A2cp1_0777

13. all-trans-octaprenyl-diphosphate:4-hydroxybenzoate 3-octaprenyltransferase, EC 2.5.1.-, 2.5.1.39
   4-hydroxybenzoate + all-trans-Octaprenyl diphosphate <-> diphosphate(3-) + 4-hydroxy-3-octaprenylbenzoate  (intracellular)
   Genes: A2cp1_0398 or MetaCyc_GH35_371_MONOMER

14. R05616, EC 2.5.1.-, 2.5.1.39
   all-trans-Hexaprenyl diphosphate + 4-hydroxybenzoate <-> diphosphate(3-) + 3-hexaprenyl-4-hydroxybenzoate  (intracellular)

15. solanesyl-diphosphate:4-hydroxybenzoate nonaprenyltransferase, EC 2.5.1.39
   H(+) + diphosphate(3-) + nonaprenyl-4-hydroxybenzoate <-> 4-hydroxybenzoate + Solanesyl diphosphate  (intracellular)

16. R08774, EC 2.1.1.201
   S-adenosyl-L-homocysteine + 2-Polyprenyl-3-methyl-6-methoxy-1,4-benzoquinone <-> S-adenosyl-L-methionine + 2-Polyprenyl-6-methoxy-1,4-benzoquinone  (intracellular)
   Genes: A2cp1_0403

17. methyltransferase, EC 2.1.1.163, 2.1.1.201
   H(+) + S-adenosyl-L-homocysteine + 2-Octaprenyl-3-methyl-6-methoxy-1,4-benzoquinone <-> S-adenosyl-L-methionine + 6-methoxy-2-octaprenyl-1,4-benzoquinone  (intracellular)
   Genes: A2cp1_0403

18. S-adenosyl-L-methionine:3-(all-trans-octaprenyl)benzene-1,2-diol 2-O-methyltransferase, EC 2.1.1.222, 2.1.1.64
   H(+) + 2-methoxy-6-(all-trans-octaprenyl)phenol + S-adenosyl-L-homocysteine <-> S-adenosyl-L-methionine + 3-(all-trans-octaprenyl)benzene-1,2-diol  (intracellular)
   Genes: MetaCyc_GH35_3434_MONOMER

Subsystem: Ubiquinone and other terpenoid-quinone biosynthesis